folate polyglutamylation in an organism or community that the file does not name
Subsystem of Rectum.out.p_ctg.gfa.seq.fa.len.linear.fa.bin.1402 (ParkinsonLab/ChickenGIT_modeling), a genome-scale metabolic model of an organism or community that the file does not name. It holds 7 reactions and 3 genes.

1. 7,8-dihydropteroate:L-glutamate ligase (ADP-forming) (rxn01603_c0), EC 6.3.2.12
   ATP + L-Glutamate + Dihydropteroate -> Phosphate + H+ + ADP + Dihydrofolate  (cytosol)
   Genes: Rectum_out_p_ctg_gfa_seq_fa_len_linear_f_1151028_1149874

2. Tetrahydrofolate:L-glutamate gamma-ligase (ADP-forming) (rxn00689_c0), EC 6.3.2.17
   ATP + L-Glutamate + Tetrahydrofolate -> Phosphate + H+ + ADP + THF-L-glutamate  (cytosol)
   Genes: Rectum_out_p_ctg_gfa_seq_fa_len_linear_f_1151088_1149892

3. Formate:tetrahydrofolate ligase (ADP-forming) (rxn00690_c0), EC 6.3.4.3
   ATP + Formate + Tetrahydrofolate -> Phosphate + ADP + 10-Formyltetrahydrofolate  (cytosol)
   Genes: Rectum_out_p_ctg_gfa_seq_fa_len_linear_f_322452_324107

4. 10-Formyltetrahydrofolate:L-glutamate ligase (ADP-forming) (rxn01210_c0), EC 6.3.2.12
   ATP + L-Glutamate + 10-Formyltetrahydrofolate -> Phosphate + H+ + ADP + 10-Formyl-THF-L-glutamate  (cytosol)
   Genes: Rectum_out_p_ctg_gfa_seq_fa_len_linear_f_1151028_1149874

5. 10-Formyltetrahydrofolyl L-glutamate:L-glutamate gamma-ligase (ADP-forming) (rxn06882_c0), EC 6.3.2.17
   ATP + L-Glutamate + 10-Formyl-THF-L-glutamate -> Phosphate + H+ + ADP + 10-Formyl-THF-polyglutamate  (cytosol)
   Genes: Rectum_out_p_ctg_gfa_seq_fa_len_linear_f_1151088_1149892

6. 5,10-Methylenetetrahydrofolate:glycine hydroxymethyltransferase (rxn00692_c0), EC 2.1.2.1
   H2O + Glycine + 5-10-Methylenetetrahydrofolate <-> Tetrahydrofolate + L-Serine  (cytosol)

7. 5,10-methylenetetrahydromethanopterin:glycine hydroxymethyltransferase (rxn15964_c0), EC 2.1.2.1
   L-Serine + H4MPT -> H2O + Glycine + 5,10-Methylenetetrahydromethanopterin  (cytosol) Closed in the default model.